One subsystem of 2702.174 (emmamglass/bacterialvaginosis_interactions), a genome-scale metabolic model of Gardnerella vaginalis: 9 reactions and 6 genes.
The model file names no subsystems; reactions are grouped by the subsystem or pathway that their identifiers have in BiGG, VMH, KEGG or MetaCyc, so a group may be only a fragment of its pathway.
The model names genes by KEGG entries, such as gva:HMPREF0424_1194. These are probably homologs, not this organism's own genes.

1. CoA:apo-[acyl-carrier-protein] pantetheinephosphotransferase, EC 2.7.8.-, 2.7.8.7
   apo-ACP + CoA <=> Adenosine 3-5-bisphosphate + ACP  (cytosol)
   Genes: gva:HMPREF0424_1194

2. Acetolactate Synthase, EC 2.2.1.6
   2 Pyruvate + H+ => ALCTT + CO2  (cytosol)
   Genes: gva:HMPREF0424_1043

3. ATP:pantothenate 4'-phosphotransferase, EC 2.7.1.33, 2.7.1.34
   Pantetheine + ATP <=> Phosphopantetheine + ADP + H+  (cytosol)
   Genes: gva:HMPREF0424_1063

4. Pantetheine-Phosphate Adenylyltransferase, EC 2.7.7.3
   ATP + Phosphopantetheine => PPi + Dephospho-CoA  (cytosol)
   Genes: gva:HMPREF0424_0332

5. Dephospho-Coa Kinase, EC 2.7.1.24
   Dephospho-CoA + ATP => ADP + CoA + H+  (cytosol)
   Genes: gva:HMPREF0424_0605

6. ATP:pantothenate 4'-phosphotransferase, EC 2.7.1.33
   N-Pantothenoylcysteine + ATP <=> (R)-4'-Phosphopantothenoyl-L-cysteine + ADP + H+  (cytosol)
   Genes: gva:HMPREF0424_1063

7. (R)-Pantoate:NADP+ 2-oxidoreductase, EC 1.1.1.169
   Pantoate + NADP <=> 2-Dehydropantoate + NADPH + H+  (cytosol)
   Genes: gva:HMPREF0424_1333

8. (R)-pantetheine amidohydrolase, EC 3.5.1.92
   H2O + Pantetheine <=> PAN + Cysteamine  (cytosol)

9. ATP:pantothenate 4'-phosphotransferase, EC 2.7.1.33
   PAN + ATP <=> 4-phosphopantothenate + ADP + H+  (cytosol)
   Genes: gva:HMPREF0424_1063

Subsystem: Pantothenate and CoA biosynthesis